Purine metabolism in Eubacterium sp. 3_1_31
Subsystem of 457402.0 (lanl/friendlyNets), a genome-scale metabolic model of Eubacterium sp. 3_1_31. It holds 61 reactions and 45 genes.
The model file names no subsystems; reactions are grouped by the subsystem or pathway that their identifiers have in BiGG, VMH, KEGG or MetaCyc, so a group may be only a fragment of its pathway.

- XTP + H2O → XMP + PPi + 2 H+ in the cytosol. XTP pyrophosphohydrolase (EC 3.6.1.-, 3.6.1.19, 3.6.1.66), encoded by WP_117452400.1 or WP_117452401.1.
- H2O + ATP + L-Glutamine + XMP → PPi + AMP + L-Glutamate + 3 H+ + GMP in the cytosol. Xanthosine-5'-phosphate:L-glutamine amido-ligase (AMP-forming) (EC 6.3.5.2), encoded by WP_117453289.1 or WP_199483566.1 or WP_117453289.1 or WP_199483566.1.
- GMP + H2O → Guanosine + Phosphate in the cytosol. Guanosine 5'-monophosphate phosphohydrolase (EC 3.1.3.5), encoded by WP_117453654.1.
- Phosphate + Guanosine ⇌ Guanine + Ribose 1-phosphate in the cytosol. guanosine:phosphate alpha-D-ribosyltransferase (EC 2.4.2.1, 2.4.2.15), encoded by WP_117453273.1.
- PRPP + Guanine → PPi + H+ + GMP in the cytosol. GMP:diphosphate 5-phospho-alpha-D-ribosyltransferase (EC 2.4.2.22, 2.4.2.7, 2.4.2.8), encoded by WP_117455610.1.
- ATP + H+ + GMP ⇌ ADP + GDP in the cytosol. ATP:GMP phosphotransferase (EC 2.7.4.8), encoded by WP_117452464.1.
- Phosphate + Deoxyguanosine ⇌ Guanine + deoxyribose-1-phosphate in the cytosol. Deoxyguanosine:orthophosphate ribosyltransferase (EC 2.4.2.1, 2.4.2.4), encoded by WP_117453273.1.
- H2O + Guanosine ⇌ D-Ribose + Guanine in the cytosol. Guanosine ribohydrolase (EC 3.2.2.1, 3.2.2.8), encoded by WP_117452499.1 or WP_117454475.1.
- Adenosine + H2O ⇌ D-Ribose + Adenine in the cytosol. Adenosine ribohydrolase (EC 3.2.2.1, 3.2.2.7, 3.2.2.8), encoded by WP_117454475.1.
- Xanthosine + H2O ⇌ XAN + D-Ribose in the cytosol. Xanthosine ribohydrolase (EC 3.2.2.1, 3.2.2.8), encoded by WP_117452499.1 or WP_117454475.1.
- H2O + Inosine ⇌ D-Ribose + HYXN in the cytosol. Inosine ribohydrolase (EC 3.2.2.1, 3.2.2.2, 3.2.2.8), encoded by WP_117452499.1 or WP_117454475.1.
- PRPP + HYXN → PPi + H+ + IMP in the cytosol. IMP:diphosphate phospho-D-ribosyltransferase (EC 2.4.2.8), encoded by WP_117455610.1.
- GTP + L-Aspartate + IMP → Phosphate + GDP + 2 H+ + Adenylosuccinate in the cytosol. IMP:L-aspartate ligase (GDP-forming) (EC 6.3.4.4), encoded by WP_117453638.1.
- Adenylosuccinate ⇌ AMP + Fumarate in the cytosol. N6-(1,2-dicarboxyethyl)AMP AMP-lyase (fumarate-forming) (EC 4.3.2.2), encoded by WP_117453635.1 or WP_117453635.1.
- SAICAR ⇌ H+ + Fumarate + AICAR in the cytosol. 1-(5'-Phosphoribosyl)-5-amino-4-(N-succinocarboxamide)-imidazole AMP-lyase (EC 4.3.2.2), encoded by WP_117453635.1.
- AICAR + PPi + H+ ⇌ 5-Amino-4-imidazolecarboxyamide + PRPP in the cytosol. 1-(5'-Phosphoribosyl)-5-amino-4-imidazolecarboxamide:pyrophosphate phosphoribosyltransferase (EC 2.4.2.7), encoded by WP_117454579.1.
- PRPP + Adenine → PPi + AMP + H+ in the cytosol. AMP:diphosphate phospho-D-ribosyltransferase (EC 2.4.2.7, 2.4.2.8), encoded by WP_117454579.1.
- H2O + L-Glutamine + PRPP → 5-Phosphoribosylamine + PPi + L-Glutamate + H+ in the cytosol. 5-phosphoribosylamine:diphosphate phospho-alpha-D-ribosyltransferase (glutamate-amidating) (EC 2.4.2.14), encoded by WP_117453530.1 or WP_117453290.1.
- ATP + Glycine + 5-Phosphoribosylamine → ADP + Phosphate + H+ + GAR in the cytosol. 5-Phospho-D-ribosylamine:glycine ligase (ADP-forming) (EC 6.3.4.13), encoded by WP_117451284.1.
- 10-Formyltetrahydrofolate + GAR ⇌ H+ + Tetrahydrofolate + N-Formyl-GAR in the cytosol. 10-Formyltetrahydrofolate:5'-phosphoribosylglycinamide formyltransferase (EC 2.1.2.2), encoded by WP_117454350.1.
- 10-Formyltetrahydrofolate + AICAR ⇌ Tetrahydrofolate + FAICAR in the cytosol. 10-Formyltetrahydrofolate:5'-phosphoribosyl-5-amino-4-imidazolecarboxamide formyltransferase (EC 2.1.2.3), encoded by WP_117454351.1 or WP_117453096.1.
- H2O + IMP ⇌ FAICAR in the cytosol. IMP 1,2-hydrolase (decyclizing) (EC 2.1.2.3, 3.5.4.10), encoded by WP_117454351.1.
- H2O + ATP + L-Glutamine + N-Formyl-GAR → ADP + Phosphate + L-Glutamate + H+ + 5'-Phosphoribosylformylglycinamidine in the cytosol. 5'-Phosphoribosylformylglycinamide:L-glutamine amido-ligase (ADP-forming) (EC 6.3.5.3), encoded by WP_117454347.1 and WP_117454347.1.
- 5'-Phosphoribosylformylglycinamidine + ATP → AIR + ADP + Phosphate + H+ in the cytosol. 2-(Formamido)-N1-(5-phosphoribosyl)acetamidine cyclo-ligase (ADP-forming) (EC 6.3.3.1), encoded by WP_117454349.1.
- PRPP + XAN → PPi + H+ + XMP in the cytosol. XMP:pyrophosphate phosphoribosyltransferase (EC 2.4.2.22, 2.4.2.8), encoded by WP_117453716.1.
- H2O + XMP → Phosphate + Xanthosine in the cytosol. Xanthosine 5'-phosphate phosphohydrolase (EC 3.1.3.5), encoded by WP_117453654.1.
- Phosphate + Xanthosine ⇌ XAN + Ribose 1-phosphate in the cytosol. Xanthosine:orthophosphate ribosyltransferase (EC 2.4.2.-, 2.4.2.1), encoded by WP_117453273.1.
- Phosphate + Inosine ⇌ Ribose 1-phosphate + HYXN in the cytosol. inosine:phosphate alpha-D-ribosyltransferase (EC 2.4.2.1, 2.4.2.15), encoded by WP_117453273.1.
- Deoxyinosine + Phosphate ⇌ HYXN + deoxyribose-1-phosphate in the cytosol. Deoxyinosine:orthophosphate ribosyltransferase (EC 2.4.2.1, 2.4.2.4), encoded by WP_117453273.1.
- Deoxyadenosine + Phosphate ⇌ Adenine + deoxyribose-1-phosphate in the cytosol. Deoxyadenosine:orthophosphate ribosyltransferase (EC 2.4.2.1), encoded by WP_117453273.1.
- Phosphate + Adenosine ⇌ Adenine + Ribose 1-phosphate in the cytosol. Adenosine:phosphate alpha-D-ribosyltransferase (EC 2.4.2.1), encoded by WP_117453273.1.
- H2O + NAD + IMP ⇌ NADH + H+ + XMP in the cytosol. IMP:NAD+ oxidoreductase (EC 1.1.1.205), encoded by WP_117454248.1.
- H2O + IMP → Phosphate + Inosine in the cytosol. Inosine 5'-monophosphate phosphohydrolase (EC 3.1.3.5, 3.1.3.99), encoded by WP_117453654.1.
- Guanosine 3',5'-bis(diphosphate) + H2O → GDP + PPi in the cytosol. guanosine-3',5'-bis(diphosphate) 3'-diphosphohydrolase (EC 3.1.7.2), encoded by WP_117454578.1 or WP_117536457.1.
- ATP + AMP + H+ ⇌ 2 ADP in the cytosol. ATP:AMP phosphotransferase (EC 2.7.4.3), encoded by WP_117453404.1 or WP_022936354.1.
- dGMP + H2O → Deoxyguanosine + Phosphate in the cytosol. 2'-Deoxyguanosine 5'-monophosphate phosphohydrolase (EC 3.1.3.5), encoded by WP_117453654.1.
- H2O + dGTP ⇌ Deoxyguanosine + Triphosphate in the cytosol. dGTP triphosphohydrolase (EC 3.1.5.1), encoded by WP_233509439.1.
- GTP + trdrd → H2O + dGTP + trdox in the cytosol. 2'-Deoxyguanosine 5'-triphosphate:oxydized-thioredoxin 2'-oxidoreductase (EC 1.17.4.2), encoded by WP_117453853.1 or WP_117536595.1 or WP_117453981.1.
- dGTP + Pyruvate ⇌ dGDP + Phosphoenolpyruvate + H+ in the cytosol. dGTP:pyruvate 2-O-phosphotransferase (EC 2.7.1.40), encoded by WP_117452420.1.
- Pyruvate + dATP ⇌ Phosphoenolpyruvate + H+ + dADP in the cytosol. dATP:pyruvate 2-O-phosphotransferase (EC 2.7.1.40), encoded by WP_117452420.1.
- dAMP + ATP + H+ ⇌ ADP + dADP in the cytosol. ATP:dAMP phosphotransferase (EC 2.7.4.11, 2.7.4.3), encoded by WP_117453404.1 or WP_022936354.1.
- ATP + dADP ⇌ ADP + dATP in the cytosol. ATP:dADP phosphotransferase (EC 2.7.4.6), encoded by WP_117453949.1.
- ATP + H+ + dGMP ⇌ ADP + dGDP in the cytosol. ATP:(d)GMP phosphotransferase (EC 2.7.4.12, 2.7.4.8), encoded by WP_117452464.1.
- ATP + dGDP ⇌ ADP + dGTP in the cytosol. ATP:dGDP phosphotransferase (EC 2.7.4.6), encoded by WP_117453949.1.
- ATP + GDP ⇌ ADP + GTP in the cytosol. ATP:GDP phosphotransferase (EC 2.7.4.6), encoded by WP_117453949.1.
- H2O + AMP → Phosphate + Adenosine in the cytosol. Adenosine 5'-monophosphate phosphohydrolase (EC 3.1.3.5), encoded by WP_117453654.1.
- 5-phosphoribosyl-5-carboxyaminoimidazole ⇌ 5'-Phosphoribosyl-4-carboxy-5-aminoimidazole in the cytosol. 5-carboxyamino-1-(5-phospho-D-ribosyl)imidazole carboxymutase (EC 5.4.99.18), encoded by WP_117454346.1.
- 5'-Phosphoribosyl-4-carboxy-5-aminoimidazole + ATP + L-Aspartate → SAICAR + ADP + Phosphate + H+ in the cytosol. 1-(5-Phosphoribosyl)-5-amino-4-carboxyimidazole:L-aspartate ligase (ADP-forming) (EC 6.3.2.6), encoded by WP_117453634.1 or WP_117453633.1.
- ATP + IDP ⇌ ADP + ITP in the cytosol. ATP:IDP phosphotransferase (EC 2.7.4.6), encoded by WP_117453949.1.
- ITP + H2O → PPi + 2 H+ + IMP in the cytosol. Inosine 5'-triphosphate pyrophosphohydrolase (EC 3.6.1.-, 3.6.1.19, 3.6.1.8), encoded by WP_117452400.1 or WP_117452401.1.
- ADPribose + H2O → AMP + 2 H+ + ribose-5-phosphate in the cytosol. ADPribose ribophosphohydrolase (EC 3.6.1.-, 3.6.1.13, 3.6.1.21), encoded by WP_117451273.1 or WP_117454793.1.
- ADP + trdrd → H2O + dADP + trdox in the cytosol. 2'-Deoxyadenosine 5'-diphosphate:oxidized-thioredoxin 2'-oxidoreductase (EC 1.17.4.1), encoded by WP_117453268.1 or WP_117453269.1.
- Pyruvate + GTP → GDP + Phosphoenolpyruvate + H+ in the cytosol. GTP:pyruvate 2-O-phosphotransferase (EC 2.7.1.40), encoded by WP_117452420.1.
- ATP + GTP → Guanosine 5'-triphosphate,3'-diphosphate + AMP + 2 H+ in the cytosol. ATP:GTP 3'-diphosphotransferase (EC 2.7.6.5), encoded by WP_117454578.1 or WP_117536457.1.
- ATP → cAMP + PPi + H+ in the cytosol. ATP diphosphate-lyase (cyclizing; 3',5'-cyclic-AMP-forming) (EC 4.6.1.1), encoded by WP_117452596.1.
- H2O + GTP → Phosphate + GDP + H+ in the cytosol. GTP phosphohydrolase (vesicle-releasing) (EC 3.6.1.15, 3.6.1.5, 3.6.5.1), encoded by WP_117455313.1.
- H2O + dAMP → Phosphate + Deoxyadenosine in the cytosol. 2'-Deoxyadenosine 5'-monophosphate phosphohydrolase (EC 3.1.3.5), encoded by WP_117453654.1.
- GDP + trdrd → H2O + dGDP + trdox in the cytosol. 2'-Deoxyguanosine 5'-diphosphate:oxidized-thioredoxin 2'-oxidoreductase (EC 1.17.4.1), encoded by WP_117453268.1 or WP_117453269.1 or WP_117452766.1 or WP_117455721.1 or WP_117451224.1.
- dITP + H2O → dIMP + PPi + 2 H+ in the cytosol. 2'-Deoxyinosine-5'-triphosphate pyrophosphohydrolase (EC 3.6.1.-, 3.6.1.19), encoded by WP_117452400.1 or WP_117452401.1.
- ATP + trdrd → H2O + dATP + trdox in the cytosol. 2'-Deoxyadenosine 5'-triphosphate:oxydized-thioredoxin 2'-oxidoreductase (EC 1.17.4.2), encoded by WP_117453853.1 or WP_117536595.1 or WP_117453981.1.
- 5-Hydroxy-2-oxo-4-ureido-2,5-dihydro-1H-imidazole-5-carboxylate → (R)-Allantoin + CO2 in the cytosol. rxn04457, no gene assigned.

Genes: WP_117455610.1, WP_117453273.1, WP_117453635.1, WP_117454579.1, WP_117452400.1, WP_117452401.1, WP_117454578.1, WP_117536457.1, WP_117453404.1, WP_022936354.1, WP_117453654.1, WP_117452420.1, WP_117453289.1, WP_199483566.1, WP_117453853.1, WP_117536595.1, WP_117453981.1, WP_117454475.1, WP_117452499.1, WP_117453530.1, WP_117453290.1, WP_117453949.1, WP_117453638.1, WP_233509439.1, WP_117452464.1, WP_117453634.1, WP_117453633.1, WP_117453716.1, WP_117454351.1, WP_117454346.1, WP_117451273.1, WP_117454793.1, WP_117451284.1, WP_117453268.1, WP_117453269.1, WP_117452596.1, WP_117454349.1, WP_117453096.1, WP_117454248.1, WP_117455313.1, WP_117454347.1, WP_117452766.1, WP_117455721.1, WP_117451224.1, WP_117454350.1